Spermidine Biosynthesis I (SMP0469705)

Organism: Citrobacter koseri ATCC BAA-895
Category: Metabolite Pathway / Metabolic
Propagated by homology from SMP0002054

Description
Spermidine is formed from decarboxy-SAM and putrescine by catalyzing spermidine synthase (also knowns as polyamine aminopropyltransferase). The source of putrescine is transported from outside of cell by putrescine/spermidine ABC transporter. Decarboxy-SAM comes from S-Adenosylmethionine with catalyzation of adenosylmethionine decarboxylase and cofactors: pyruvic acid and magnesium. The other product of the aminopropyltransferase reaction is S-methyl-5'-thioadenosine (MTA), which can be recycled back to L-methionine in many organisms, but not in E. coli. Inhibition of E. coli adenosylmethionine decarboxylase by spermidine appears to be the most significant regulator of polyamine biosynthesis, probably limiting it when the intracellular spermidine concentration becomes excessive. In E. coli most intracellular spermidine is bound to nucleic acids and phospholipids. (EcoCyc)